One subsystem of model_aferrooxidans_v4_clone (jcapels/boimmg), a genome-scale metabolic model of an organism or community that the file does not name: 5 reactions and 6 genes.

1. Malonyl-[acp] methyl ester + Malonyl-[acyl-carrier protein] <=> 3-Ketoglutaryl-[acp] methyl ester + CO2 + Acyl-carrier protein, EC 2.3.1.179, 2.3.1.41
   Malonyl-[acp] methyl ester + Malonyl-[acyl-carrier protein] <=> Acyl-carrier protein + 3-Ketoglutaryl-[acp] methyl ester + CO2  (inside)
   Genes: AFER_RS05585

2. Glutaryl-[acp] methyl ester + Malonyl-[acyl-carrier protein] <=> 3-Ketopimeloyl-[acp] methyl ester + CO2 + Acyl-carrier protein, EC 2.3.1.179, 2.3.1.41
   Malonyl-[acyl-carrier protein] + Glutaryl-[acp] methyl ester <=> Acyl-carrier protein + 3-Ketopimeloyl-[acp] methyl ester + CO2  (inside)
   Genes: AFER_RS05585

3. 3-Ketopimeloyl-[acp] methyl ester + NADPH + H+ <=> 3-Hydroxypimeloyl-[acp] methyl ester + NADP+, EC 1.1.1.100
   3-Ketopimeloyl-[acp] methyl ester + H+ + NADPH <=> NADP+ + 3-Hydroxypimeloyl-[acp] methyl ester  (inside)
   Genes: AFER_RS08440 or AFER_RS07460 or AFER_RS05575 or AFER_RS01935

4. 3-Ketoglutaryl-[acp] methyl ester + NADPH + H+ <=> 3-Hydroxyglutaryl-[acp] methyl ester + NADP+, EC 1.1.1.100
   H+ + 3-Ketoglutaryl-[acp] methyl ester + NADPH <=> NADP+ + 3-Hydroxyglutaryl-[acp] methyl ester  (inside)
   Genes: AFER_RS05575 or AFER_RS01935 or AFER_RS07460 or AFER_RS08440

5. L-Lysine + 8-Amino-7-oxononanoate <=> L-2-Aminoadipate 6-semialdehyde + 7,8-Diaminononanoate, EC 2.6.1.105
   L-Lysine + 8-Amino-7-oxononanoate <=> 7,8-Diaminononanoate + L-2-Aminoadipate 6-semialdehyde  (inside)
   Genes: AFER_RS02935

Genes: AFER_RS05585, AFER_RS05575, AFER_RS01935, AFER_RS07460, AFER_RS08440, AFER_RS02935

Subsystem: Biotin metabolism